Pathway: Cobalamin transport and metabolism - Paenibacillus sp. FSL H7-0737
KEGG pathway paej04980
Organism: Paenibacillus sp. FSL H7-0737 (Prokaryotes > Bacteria > Bacilli > Paenibacillus)
Projected from a reference pathway through KEGG orthologs, so not all of it need apply to this organism.
Class: Organismal Systems > Digestive system

[Interactions and regulation (reference wiring, genes placed by orthology)]
  H70737_08155 [MMAB] activates Cob(II)alamin by binding.

[Genes]
  H70737_08155: ATP:cob(I)alamin adenosyltransferase [K00798; EC 2.5.1.17]
  H70737_16775: methionine synthase [K00548; EC 2.1.1.13]
